A KEGG organism pathway
Organism: Priestia megaterium DSM 319 (Prokaryotes > Bacteria > Bacilli > Priestia)
Genes are placed on KEGG's reference pathway by orthology. The organism may not use every step.

## Reaction sequence 1
(1) Pyruvate + Thiamin diphosphate => 2-(alpha-Hydroxyethyl)thiamine diphosphate. Pyruvate + Thiamin diphosphate <=> 2-(alpha-Hydroxyethyl)thiamine diphosphate + CO2 (R00014, EC 1.2.4.1). Catalysed by pyruvate dehydrogenase E1 component subunit alpha: pdhA (BMD_1326); pyruvate dehydrogenase E1 component subunit beta: pdhB (BMD_1327).
(2) 2-(alpha-Hydroxyethyl)thiamine diphosphate + Enzyme N6-(lipoyl)lysine <=> [Dihydrolipoyllysine-residue acetyltransferase] S-acetyldihydrolipoyllysine + Thiamin diphosphate (R03270, EC 1.2.4.1). Catalysed by pyruvate dehydrogenase E1 component subunit alpha: pdhA; pyruvate dehydrogenase E1 component subunit beta: pdhB.
(3) [Dihydrolipoyllysine-residue acetyltransferase] S-acetyldihydrolipoyllysine <=> Acetyl-CoA + Enzyme N6-(dihydrolipoyl)lysine. Acetyl-CoA + Enzyme N6-(dihydrolipoyl)lysine <=> CoA + [Dihydrolipoyllysine-residue acetyltransferase] S-acetyldihydrolipoyllysine (R02569, EC 2.3.1.12). Catalysed by pyruvate dehydrogenase E2 component (dihydrolipoyllysine-residue acetyltransferase): pdhC (BMD_1328), acoC (BMD_1874).
Alternative to steps 1-3: Pyruvate => Acetyl-CoA. Pyruvate + CoA + NAD+ <=> Acetyl-CoA + CO2 + NADH + H+ (R00209, EC 1.2.1.104). Catalysed by pyruvate dehydrogenase E1 component subunit alpha: pdhA; pyruvate dehydrogenase E1 component subunit beta: pdhB; dihydrolipoyl dehydrogenase: pdhD (BMD_1329), acoL (BMD_1875), lpdV (BMD_4426); pyruvate dehydrogenase E2 component (dihydrolipoyllysine-residue acetyltransferase): pdhC, acoC. Alternatively: 2 Reduced ferredoxin + Acetyl-CoA + CO2 + 2 H+ <=> 2 Oxidized ferredoxin + Pyruvate + CoA (R01196, EC 1.2.7.11). Catalysed by 2-oxoglutarate/2-oxoacid ferredoxin oxidoreductase subunit alpha: BMD_4101; 2-oxoglutarate/2-oxoacid ferredoxin oxidoreductase subunit beta: BMD_4100.
(4) Enzyme N6-(dihydrolipoyl)lysine <=> Enzyme N6-(lipoyl)lysine. Enzyme N6-(dihydrolipoyl)lysine + NAD+ <=> Enzyme N6-(lipoyl)lysine + NADH + H+ (R07618, EC 1.8.1.4). Catalysed by dihydrolipoyl dehydrogenase: pdhD, acoL, lpdV.

## Reaction sequence 2
(1) Acetyl-CoA <=> Acetyl phosphate. Acetyl-CoA + Orthophosphate <=> CoA + Acetyl phosphate (R00230, EC 2.3.1.8). Catalysed by phosphate acetyltransferase: pta (BMD_5188).
(2) Acetyl phosphate <=> Acetate. ATP + Acetate <=> ADP + Acetyl phosphate (R00315, EC 2.7.2.1). Catalysed by acetate kinase: ackA (BMD_4779).

## Reaction sequence 3
(1) Phosphoenolpyruvate + CO2 => Oxaloacetate. Orthophosphate + Oxaloacetate <=> H2O + Phosphoenolpyruvate + CO2 (R00345, EC 4.1.1.31). Catalysed by phosphoenolpyruvate carboxylase: BMD_0812.
(2) Oxaloacetate <=> (S)-Malate. (S)-Malate + NAD+ <=> Oxaloacetate + NADH + H+ (R00342, EC 1.1.1.37). Catalysed by malate dehydrogenase: mdh (BMD_3656), mdh (BMD_4754).

## Further reactions
Pyruvate <=> Phosphoenolpyruvate. ATP + Pyruvate + H2O <=> AMP + Phosphoenolpyruvate + Orthophosphate (R00199, EC 2.7.9.2). Catalysed by pyruvate, water dikinase: BMD_3507.
Phosphoenolpyruvate => Pyruvate. ATP + Pyruvate <=> ADP + Phosphoenolpyruvate (R00200, EC 2.7.1.40). Catalysed by pyruvate kinase: pyk (BMD_1526), pyk (BMD_4760).
Pyruvate => Acetyl phosphate. Pyruvate + Orthophosphate + Oxygen <=> Acetyl phosphate + Hydrogen peroxide + CO2 (R00207, EC 1.2.3.3). Catalysed by pyruvate oxidase: BMD_1131, BMD_2697.
Acetyl phosphate => Acetate. Acetyl phosphate + H2O <=> Acetate + Orthophosphate (R00317, EC 3.6.1.7). Catalysed by acylphosphatase: BMD_2167.
Acetate <=> Acetyl adenylate. ATP + Acetate <=> Diphosphate + Acetyl adenylate (R00316, EC 6.2.1.1). Catalysed by acetyl-CoA synthetase: BMD_2437, acsA (BMD_4798).
Acetyl adenylate <=> Acetyl-CoA. Acetyl adenylate + CoA <=> AMP + Acetyl-CoA (R00236, EC 6.2.1.1). Catalysed by acetyl-CoA synthetase: BMD_2437, acsA.
Acetyl-CoA => Acetoacetyl-CoA. 2 Acetyl-CoA <=> CoA + Acetoacetyl-CoA (R00238, EC 2.3.1.9). Catalysed by acetyl-CoA C-acetyltransferase: BMD_2333, BMD_2484, BMD_4393, mmgA (BMD_5171).
Acetyl-CoA => (S)-Malate. (S)-Malate + CoA <=> Acetyl-CoA + H2O + Glyoxylate (R00472, EC 2.3.3.9). Catalysed by malate synthase: glcB (BMD_2890).
(S)-Malate <=> Pyruvate. (S)-Malate + NAD+ <=> Pyruvate + CO2 + NADH + H+ (R00214, EC 1.1.1.38). Catalysed by malate dehydrogenase (oxaloacetate-decarboxylating): BMD_2014, BMD_2037, BMD_2620, BMD_3115, BMD_3745, BMD_4764.
Pyruvate => Oxaloacetate. ATP + Pyruvate + HCO3- <=> ADP + Orthophosphate + Oxaloacetate (R00344, EC 6.4.1.1). Catalysed by pyruvate carboxylase: pycA (BMD_1350).
Acetate <=> Acetyl-CoA. Succinyl-CoA + Acetate <=> Acetyl-CoA + Succinate (R10343, EC 2.8.3.18). Catalysed by succinyl-CoA:acetate CoA-transferase: BMD_2706.
Acetyl-CoA => Malonyl-CoA. ATP + Acetyl-CoA + HCO3- <=> ADP + Orthophosphate + Malonyl-CoA (R00742, EC 6.4.1.2). Catalysed by acetyl-CoA carboxylase, biotin carboxylase subunit: accC (BMD_2463), BMD_4277, accC (BMD_4447); acetyl-CoA carboxylase carboxyl transferase subunit alpha: accA (BMD_4761); acetyl-CoA carboxylase carboxyl transferase subunit beta: accD (BMD_4762); acetyl-CoA carboxylase biotin carboxyl carrier protein: accB (BMD_2464), BMD_4276, accB (BMD_4448).
Acetyl-CoA => alpha-Isopropylmalate. alpha-Isopropylmalate + CoA <=> Acetyl-CoA + 3-Methyl-2-oxobutanoic acid + H2O (R01213, EC 2.3.3.13). Catalysed by 2-isopropylmalate synthase: leuA (BMD_4683).
Oxaloacetate <=> Phosphoenolpyruvate. ATP + Oxaloacetate <=> ADP + Phosphoenolpyruvate + CO2 (R00341, EC 4.1.1.49). Catalysed by phosphoenolpyruvate carboxykinase (ATP): pckA (BMD_4848).
Phosphoenolpyruvate => Pyruvate. Nucleoside triphosphate + Pyruvate <=> NDP + Phosphoenolpyruvate (R02320, EC 2.7.1.40). Catalysed by pyruvate kinase: pyk.
(S)-Malate <=> Fumarate. (S)-Malate <=> Fumarate + H2O (R01082, EC 4.2.1.2). Catalysed by fumarate hydratase, class I: BMD_0387; fumarate hydratase, class II: fumC (BMD_2279).
(S)-Malate <=> Oxaloacetate. (S)-Malate + FAD <=> Oxaloacetate + FADH2 (R01257, EC 1.1.5.4). Catalysed by malate dehydrogenase (quinone): mqo (BMD_2731), mqo (BMD_2876).
(S)-Lactate <=> Pyruvate. (S)-Lactate + NAD+ <=> Pyruvate + NADH + H+ (R00703, EC 1.1.1.27). Catalysed by L-lactate dehydrogenase: ldh (BMD_0524).
Ethanol <=> Acetaldehyde. Ethanol + NADP+ <=> Acetaldehyde + NADPH + H+ (R00746, EC 1.1.1.2). Catalysed by alcohol dehydrogenase (NADP+): BMD_3473.
Acetaldehyde <=> Acetyl-CoA. Acetaldehyde + CoA + NAD+ <=> Acetyl-CoA + NADH + H+ (R00228, EC 1.2.1.10). Catalysed by acetaldehyde dehydrogenase (acetylating): eutE (BMD_3662); acetaldehyde dehydrogenase: mhpF (BMD_3573).
Acetaldehyde <=> Acetate. Acetaldehyde + NAD+ + H2O <=> Acetate + NADH + H+ (R00710, EC 1.2.1.3). Catalysed by aldehyde dehydrogenase (NAD+): BMD_1546, BMD_2096, BMD_3376.
Ethanol <=> Acetaldehyde. Ethanol + NAD+ <=> Acetaldehyde + NADH + H+ (R00754, EC 1.1.1.1). Catalysed by S-(hydroxymethyl)glutathione dehydrogenase / alcohol dehydrogenase: BMD_2194, BMD_3630.
(R)-S-Lactoylglutathione => (R)-Lactate. (R)-S-Lactoylglutathione + H2O <=> Glutathione + (R)-Lactate (R01736, EC 3.1.2.6). Catalysed by hydroxyacylglutathione hydrolase: BMD_1721, BMD_2235, BMD_4484.
Methylglyoxal <=> (S)-Lactaldehyde. (S)-Lactaldehyde + NADP+ <=> Methylglyoxal + NADPH + H+ (R02260, EC 1.1.1.283). Catalysed by methylglyoxal/glyoxal reductase: BMD_0912, BMD_1068, BMD_3715.
(R)-S-Lactoylglutathione <=> Methylglyoxal. (R)-S-Lactoylglutathione <=> Glutathione + Methylglyoxal (R02530, EC 4.4.1.5). Catalysed by lactoylglutathione lyase: BMD_1146, BMD_2796, BMD_3272, BMD_3369, BMD_4920.

Name of this pathway: Pyruvate metabolism - Priestia megaterium DSM 319
KEGG pathway bmd00620
Class: Metabolism > Carbohydrate metabolism

## Modules complete in this genome
Phosphate acetyltransferase-acetate kinase pathway, acetyl-CoA => acetate (M00579)
CAM (Crassulacean acid metabolism), dark (M00168)
Pyruvate oxidation, pyruvate => acetyl-CoA (M00307)
